KBase model GCF_000284295.1: Exchange and demand reactions
Organism: Actinoplanes missouriensis 431
108 reactions.

Boundary reactions, extracellular space, leaves the system: Gly-Gln; ARSENOBETAINE; Amylotriose; BET; Gly-Cys; GABA; D-Mannitol; Ubiquinone-8; L-methionine R-oxide; Sulfoacetate; hexanesulfonate; Gly-Met; Taurine; Spermidine; Maltohexaose; L-Cysteate; gly-asp-L; Vitamin B12; N-Acetyl-D-glucosamine; Gly-Phe; Ornithine; Thyminose; Isethionate; Thiamin; D-Methionine; Sorbitol; Hg2+; Sucrose; Maltose; Nitrite; MOPS; Ala-His; Ursin; Cys-Gly; H2S2O3; L-Glutamine; Ala-Gln; L-Valine; Cd2+; LACT; L-alanylglycine; Ala-Leu; Cbl; BIOT; L-Methionine S-oxide; L-Glutamate; GLUM; L-Arabinose; Pb; L-Methionine; Arsenate; CO2; Vitamin B12r; L-Arginine; Gly-Tyr; ala-L-asp-L; Gly-Leu; methanesulfonate; ala-L-glu-L; L-Lysine; Nitrate; Ferrichrome; gly-glu-L; met-L-ala-L; Xylose; L-Leucine; Ubiquinol-8; 4-Hydroxy-benzylalcohol; D-Ribose; Arsenite; gly-pro-L; Glycerol; PPi; Putrescine; TRHL; L-Proline; ethanesulfonate; Salicin; L-Isoleucine; Dulcose; D-Mannose; L-Lactate; HYXN; butanesulfonate; ala-L-Thr-L; gly-asn-L; Citrate; D-Fructose.

Boundary reactions, extracellular space, both ways: Ca2+; O2; H+; Sulfate; Cl-; Mn2+; fe3; K+; Co2+; Phosphate; Cu2+; Zn2+; Mg; D-Glucose; NH3; Na+; H2O.

Boundary reactions, cytosol, leaves the system: Biomass; glycogen(n-1); S-Adenosyl-4-methylthio-2-oxobutanoate.